Pathway: Ascorbate and aldarate metabolism - Neorhizobium sp. NCHU2750
KEGG pathway nen00053
Organism: Neorhizobium sp. NCHU2750 (Prokaryotes > Bacteria > Alphaproteobacteria > Neorhizobium)
Projected from a reference pathway through KEGG orthologs, so not all of it need apply to this organism.
Class: Metabolism > Carbohydrate metabolism

[UDP-GlcA/GalA biosynthesis, UDP-Glc => UDP-GlcA => UDP-GalA (module M00999, complete in this genome)]
(1) UDP-glucose => UDP-glucuronate. UDP-glucose + H2O + 2 NAD+ <=> UDP-glucuronate + 2 NADH + 2 H+ (R00286, EC 1.1.1.22). Catalysed by UDPglucose 6-dehydrogenase: ugdH (NCHU2750_11670).
(2) UDP-glucuronate <=> UDP-D-galacturonate (R01385, EC 5.1.3.6). Catalysed by UDP-glucuronate 4-epimerase: lspL (NCHU2750_39450).

[Further reactions]
* L-Gulonate <=> L-Gulono-1,4-lactone. L-Gulono-1,4-lactone + H2O <=> L-Gulonate (R02933, EC 3.1.1.17). Catalysed by gluconolactonase: NCHU2750_41810, NCHU2750_44420.
* L-Xylulose 5-phosphate => L-Ribulose 5-phosphate. L-Ribulose 5-phosphate <=> L-Xylulose 5-phosphate (R03244, EC 5.1.3.22). Catalysed by L-ribulose-5-phosphate 3-epimerase: NCHU2750_45460.
* L-Galactose => L-Galactono-1,4-lactone. L-Galactose + NAD+ <=> L-Galactono-1,4-lactone + NADH + H+ (R07675, EC 1.1.1.122). Catalysed by D-threo-aldose 1-dehydrogenase: NCHU2750_47180, NCHU2750_08070.
* D-Glucuronolactone <=> D-Glucarate. D-Glucuronolactone + NAD+ + 2 H2O <=> D-Glucarate + NADH + H+ (R02957, EC 1.2.1.3). Catalysed by aldehyde dehydrogenase (NAD+): NCHU2750_41300, NCHU2750_26360.
* 5-Dehydro-4-deoxy-D-glucarate <=> 2,5-Dioxopentanoate. 5-Dehydro-4-deoxy-D-glucarate <=> 2,5-Dioxopentanoate + H2O + CO2 (R02279, EC 4.2.1.41). Catalysed by 5-dehydro-4-deoxyglucarate dehydratase: kdgD (NCHU2750_21860).
* 2,5-Dioxopentanoate <=> 2-Oxoglutarate. 2,5-Dioxopentanoate + NADP+ + H2O <=> 2-Oxoglutarate + NADPH + H+ (R00264, EC 1.2.1.3). Catalysed by aldehyde dehydrogenase (NAD+): NCHU2750_41300, NCHU2750_26360.
* D-Galacturonate => D-Galactaro-1,5-lactone. D-Galacturonate + NAD+ <=> D-Galactaro-1,5-lactone + NADH + H+ (R10841, EC 1.1.1.203). Catalysed by uronate dehydrogenase: NCHU2750_47560.
* D-Galactaro-1,5-lactone <=> D-Galactaro-1,4-lactone (R10846, EC 5.4.1.4). Catalysed by D-galactarolactone isomerase: gli (NCHU2750_21880).
* D-Galactaro-1,4-lactone <=> 5-Dehydro-4-deoxy-D-glucarate (R10847, EC 5.5.1.27). Catalysed by D-galactarolactone cycloisomerase: NCHU2750_42880, gci (NCHU2750_21870), NCHU2750_47880, NCHU2750_53580.

[Modules complete in this genome]
* UDP-GlcA/GalA biosynthesis, UDP-Glc => UDP-GlcA => UDP-GalA (M00999)
